One subsystem of AGORA2 Enterococcus faecalis B3031, a genome-scale metabolic model of Enterococcus faecalis B3031, version 2.01: 11 reactions and 9 genes.

1. NAD Kinase, EC 2.7.1.23
   ATP + NAD+ => ADP + H+ + NADP+  (cytosol)
   Genes: SA7_RS16440

2. NAD kinase (dTTP), EC 2.7.1.23
   dTTP + NAD+ => dTDP + H+ + NADP+  (cytosol)
   Genes: SA7_RS16440

3. NADH peroxidase
   Hydrogen peroxide + H+ + NADH => 2 H2O + NAD+  (cytosol)
   Genes: SA7_RS13330

4. Purine-Nucleoside Phosphorylase, EC 2.4.2.-, 2.4.2.1
   phosphate + N-Ribosylnicotinamide <=> H+ + Nicotinamide + alpha-D-Ribose 1-phosphate  (cytosol)
   Genes: (SA7_RS04840 or SA7_RS04845) or SA7_RS04840

5. nicotinamidase, EC 3.5.1.19
   H2O + Nicotinamide => Nicotinate + Ammonium  (cytosol)
   Genes: SA7_RS19230

6. NAPRTase, EC 2.4.2.11
   H+ + Nicotinate + 5-Phospho-alpha-D-ribose 1-diphosphate => Nicotinate D-ribonucleotide + Diphosphate  (cytosol)
   Genes: SA7_RS16240

7. Nicotinate-Nucleotide Adenylyltransferase, EC 2.7.7.1, 2.7.7.18
   ATP + H+ + Nicotinate D-ribonucleotide => Deamino-NAD+ + Diphosphate  (cytosol)
   Genes: 1157361.3.2645_4.peg

8. NAD synthase (nh3), EC 6.3.1.5, 6.3.5.1
   ATP + Deamino-NAD+ + Ammonium => AMP + H+ + NAD+ + Diphosphate  (cytosol)
   Genes: 1157361.3.2416.peg

9. Nicotinate-nucleotide dimethylbenzimidazole phosphoribosyltransferase, EC 2.4.2.21
   5,6-Dimethylbenzimidazole + Nicotinate D-ribonucleotide => N1-(5-Phospho-alpha-D-ribosyl)-5,6-dimethylbenzimidazole + H+ + Nicotinate  (cytosol)

10. nucleotide phosphatase, EC 2.4.2.1
   H+ + Nicotinate + alpha-D-Ribose 1-phosphate <=> Nicotinate D-ribonucleoside + phosphate  (cytosol)
   Genes: SA7_RS04845 or SA7_RS04840

11. Nicotinate D-Ribonucleotide Phosphohydrolase, EC 3.1.3.-, 3.1.3.5
   H2O + Nicotinate D-ribonucleotide => Nicotinate D-ribonucleoside + phosphate  (cytosol)
   Genes: SA7_RS04465

Genes: SA7_RS16440, 1157361.3.2416.peg, SA7_RS16240, SA7_RS19230, 1157361.3.2645_4.peg, SA7_RS04845, SA7_RS04840, SA7_RS13330, SA7_RS04465

Subsystem: NAD metabolism